Lactobacillus reuteri strain CRL 1098 (Tjmoutinho/Lactobacillus): Pantothenate and CoA biosynthesis
Organism: Limosilactobacillus reuteri
11 reactions and 7 genes.
The model file names no subsystems; reactions are grouped by the subsystem or pathway that their identifiers have in BiGG, VMH, KEGG or MetaCyc, so a group may be only a fragment of its pathway.

- ATP + PAN <-> ADP + H+ + 4-phosphopantothenate in the cytosol. ATP:pantothenate 4'-phosphotransferase (EC 2.7.1.33), encoded by 1598_._146_._peg_._1031 or 1598_._146_._peg_._1031.
- CTP + L-Cysteine + 4-phosphopantothenate -> PPi + CMP + 2 H+ + (R)-4'-Phosphopantothenoyl-L-cysteine in the cytosol. (R)-4'-Phosphopantothenate:L-cysteine ligase (EC 6.3.2.5), encoded by 1598_._146_._peg_._1710.
- ATP + N-Pantothenoylcysteine <-> ADP + H+ + (R)-4'-Phosphopantothenoyl-L-cysteine in the cytosol. ATP:pantothenate 4'-phosphotransferase (EC 2.7.1.33), encoded by 1598_._146_._peg_._1031.
- H+ + (R)-4'-Phosphopantothenoyl-L-cysteine -> CO2 + Phosphopantetheine in the cytosol. N-[(R)-4'-Phosphopantothenoyl]-L-cysteine carboxy-lyase (EC 4.1.1.36), encoded by 1598_._146_._peg_._1710 and 1598_._146_._peg_._1710.
- ATP + Phosphopantetheine <-> PPi + Dephospho-CoA in the cytosol. ATP:pantetheine-4'-phosphate adenylyltransferase (EC 2.7.7.3), encoded by 1598_._146_._peg_._1247.
- ATP + Dephospho-CoA -> ADP + CoA + H+ in the cytosol. ATP:dephospho-CoA 3'-phosphotransferase (EC 2.7.1.24), encoded by 1598_._146_._peg_._1637.
- ATP + Pantetheine <-> ADP + H+ + Phosphopantetheine in the cytosol. ATP:pantothenate 4'-phosphotransferase (EC 2.7.1.33, 2.7.1.34), encoded by 1598_._146_._peg_._1031.
- 2 H+ + Phosphopantetheine + apo-ACP -> H2O + ACP in the cytosol. [Acyl-carrier-protein] 4'-pantetheine-phosphohydrolase (EC 3.1.4.14), no gene assigned.
- ATP + L-Cysteine + 4-phosphopantothenate -> PPi + AMP + 2 H+ + (R)-4'-Phosphopantothenoyl-L-cysteine in the cytosol. (R)-4'-Phosphopantothenate:L-cysteine ligase (EC 6.3.2.5, 6.3.2.51), encoded by 1598_._146_._peg_._1710.
- NADP + Pantoate <-> NADPH + H+ + 2-Dehydropantoate in the cytosol. (R)-Pantoate:NADP+ 2-oxidoreductase (EC 1.1.1.169), encoded by (1598_._146_._peg_._1025 or 1598_._146_._peg_._1480) or (1598_._146_._peg_._1025 or 1598_._146_._peg_._1480).
- H2O + 3-Methyl-2-oxobutanoate + 5-10-Methylenetetrahydrofolate <-> Tetrahydrofolate + 2-Dehydropantoate in the cytosol. 5,10-Methylenetetrahydrofolate:3-methyl-2-oxobutanoate hydroxymethyltransferase (EC 2.1.2.11), encoded by 1598_._146_._peg_._1125.